Cofactor and Prosthetic Group Biosynthesis in an organism or community that the file does not name
Subsystem of 978_or_mb1_mdr_rdr_dp_mb2_lib_bz_fix (JorgeAEP/JorgeEspejel_MasterThesis), a genome-scale metabolic model of an organism or community that the file does not name. It holds 103 reactions and 120 genes.
The model file names no subsystems; reactions are grouped by the subsystem or pathway that their identifiers have in BiGG, VMH, KEGG or MetaCyc, so a group may be only a fragment of its pathway.

1. 4-amino-4-deoxychorismate synthase (ADCS), EC 2.6.1.85
   Chorismate + L-Glutamine → 4-amino-4-deoxychorismate + L-Glutamate  (cytosol)
   Genes: JMOCGI_02422 or JMOCGI_02423 or (JMOCGI_02422 and JMOCGI_02423)

2. 4-aminobenzoate synthase (ADCL), EC 4.1.3.38
   4-amino-4-deoxychorismate → 4-Aminobenzoate + H+ + Pyruvate  (cytosol)
   Genes: JMOCGI_00429 or JMOCGI_02422 or JMOCGI_03805

3. Dihydropteroate synthase (DHPS2), EC 2.5.1.15
   4-Aminobenzoate + 6-hydroxymethyl-dihydropterin pyrophosphate → Dihydropteroate + Diphosphate  (cytosol)
   Genes: JMOCGI_01959 or JMOCGI_03313

4. Dihydrofolate synthase (DHFS), EC 6.3.2.12, 6.3.2.17
   ATP + Dihydropteroate + L-Glutamate → ADP + 7,8-Dihydrofolate + H+ + Phosphate  (cytosol)
   Genes: JMOCGI_04189

5. Dihydrofolate reductase (DHFR), EC 1.5.1.3
   7,8-Dihydrofolate + H+ + NADPH ⇌ NADP+ + 5,6,7,8-Tetrahydrofolate  (cytosol)
   Genes: JMOCGI_00569 or JMOCGI_03023 or JMOCGI_04822

6. 1-deoxy-D-xylulose 5-phosphate synthase (DXPS), EC 2.2.1.7
   Glyceraldehyde 3-phosphate + H+ + Pyruvate → CO2 + 1-deoxy-D-xylulose 5-phosphate  (cytosol)
   Genes: JMOCGI_04791

7. 1-deoxy-D-xylulose reductoisomerase (DXPRIi), EC 1.1.1.267
   1-deoxy-D-xylulose 5-phosphate + H+ + NADPH → 2-C-methyl-D-erythritol 4-phosphate + NADP+  (cytosol)
   Genes: JMOCGI_04456

8. 2-C-methyl-D-erythritol 4-phosphate cytidylyltransferase (MEPCT), EC 2.7.7.60
   2-C-methyl-D-erythritol 4-phosphate + CTP + H+ → 4-(cytidine 5'-diphospho)-2-C-methyl-D-erythritol + Diphosphate  (cytosol)
   Genes: JMOCGI_01872 or JMOCGI_01873

9. 4-(cytidine 5'-diphospho)-2-C-methyl-D-erythritol kinase (CDPMEK), EC 2.7.1.148
   4-(cytidine 5'-diphospho)-2-C-methyl-D-erythritol + ATP → 2-phospho-4-(cytidine 5'-diphospho)-2-C-methyl-D-erythritol + ADP + H+  (cytosol)
   Genes: JMOCGI_03657

10. 2-C-methyl-D-erythritol 2,4-cyclodiphosphate synthase (MECDPS), EC 4.6.1.12
   2-phospho-4-(cytidine 5'-diphospho)-2-C-methyl-D-erythritol → 2-C-methyl-D-erythritol 2,4-cyclodiphosphate + CMP  (cytosol)
   Genes: JMOCGI_01867

11. Glutamyl-tRNA synthetase (GLUTRS), EC 6.1.1.17, 6.1.1.24
   ATP + L-Glutamate + TRNA (Glu) → AMP + L-Glutamyl-tRNA(Glu) + Diphosphate  (cytosol)
   Genes: JMOCGI_04325

12. Glutamyl-tRNA reductase (GLUTRR), EC 1.2.1.70
   L-Glutamyl-tRNA(Glu) + H+ + NADPH → L-Glutamate 1-semialdehyde + NADP+ + TRNA (Glu)  (cytosol)
   Genes: JMOCGI_03372

13. Glutamate-1-semialdehyde aminotransferase (G1SAT), EC 5.4.3.8
   L-Glutamate 1-semialdehyde ⇌ 5-Amino-4-oxopentanoate  (cytosol)
   Genes: JMOCGI_01731 or JMOCGI_03377

14. Porphobilinogen synthase (PPBNGS), EC 4.2.1.24
   2 5-Amino-4-oxopentanoate → 2 H2O + H+ + Porphobilinogen  (cytosol)
   Genes: JMOCGI_03375

15. Hydroxymethylbilane synthase (HMBS), EC 2.5.1.61, 4.3.1.8
   H2O + 4 Porphobilinogen → Hydroxymethylbilane + 4 Ammonium  (cytosol)
   Genes: JMOCGI_03373

16. Uroporphyrinogen-III synthase (UPP3S), EC 4.2.1.75
   Hydroxymethylbilane → H2O + Uroporphyrinogen III  (cytosol)
   Genes: JMOCGI_03050 or JMOCGI_03374

17. Uroporphyrinogen methyltransferase (UPP3MT), EC 2.1.1.107
   2 S-Adenosyl-L-methionine + Uroporphyrinogen III → 2 S-Adenosyl-L-homocysteine + Dihydrosirohydrochlorin + H+  (cytosol)
   Genes: JMOCGI_00209 or JMOCGI_03050

18. Sirohydrochlorin dehydrogenase (NAD) (SHCHD2), EC 1.3.1.76
   Dihydrosirohydrochlorin + NAD+ → H+ + NADH + Sirohydrochlorin  (cytosol)
   Genes: JMOCGI_00209

19. Sirohydrochlorin ferrochelatase (SHCHF), EC 4.99.1.4
   Fe2+ + Sirohydrochlorin → 3 H+ + Siroheme  (cytosol)
   Genes: JMOCGI_00209 or JMOCGI_00528

20. Uroporphyrinogen decarboxylase (uroporphyrinogen III) (UPPDC1), EC 4.1.1.37
   4 H+ + Uroporphyrinogen III → 4 CO2 + Coproporphyrinogen III  (cytosol)
   Genes: JMOCGI_03795

21. Coproporphyrinogen oxidase (O2 required) (CPPPGO), EC 1.3.3.3
   Coproporphyrinogen III + 2 H+ + O2 → 2 CO2 + 2 H2O + Protoporphyrinogen IX  (cytosol)
   Genes: JMOCGI_00861

22. Protoporphyrinogen oxidase (aerobic) (PPPGO), EC 1.3.3.4
   1.5 O2 + Protoporphyrinogen IX → 3 H2O + Protoporphyrin  (cytosol)
   Genes: JMOCGI_00990 or JMOCGI_03803

23. Ferrochelatase (FCLT), EC 4.99.1.1
   Fe2+ + Protoporphyrin → 2 H+ + Protoheme  (cytosol)
   Genes: JMOCGI_04757

24. Heme O synthase (HEMEOS), EC 2.5.1.-
   Farnesyl diphosphate + H2O + Protoheme → Heme O C49H56FeN4O5 + Diphosphate  (cytosol)
   Genes: JMOCGI_00291

25. FCLT2
   Protoporphyrin + Iron(II) mycobactin T → 2 H+ + Protoheme + Mycobactin T  (cytosol)
   Genes: JMOCGI_04757

26. Pyridoxal 5-phosphate synthase (PYDXS), EC 4.3.3.6
   Glyceraldehyde 3-phosphate + L-Glutamine + D-Ribulose 5-phosphate ⇌ L-Glutamate + H+ + 3 H2O + Phosphate + Pyridoxal 5'-phosphate  (cytosol)
   Genes: JMOCGI_00453 and JMOCGI_00454

27. D-alanine transaminase (ALATA_D2)
   D-Alanine + Pyridoxal 5'-phosphate → Pyridoxamine 5'-phosphate + Pyruvate  (cytosol)
   Genes: JMOCGI_00523

28. Pyridoxamine 5'-phosphate oxidase (PYAM5PO), EC 1.4.3.5
   H2O + O2 + Pyridoxamine 5'-phosphate → Hydrogen peroxide + Ammonium + Pyridoxal 5'-phosphate  (cytosol)
   Genes: JMOCGI_01893 or JMOCGI_03542 or JMOCGI_03648

29. Alanine transaminase (ALATA_L2)
   L-Alanine + Pyridoxal 5'-phosphate → Pyridoxamine 5'-phosphate + Pyruvate  (cytosol)
   Genes: JMOCGI_00523

30. Pyridoxal 5-phosphate phosphatase (PYDXPP), EC 3.1.3.74
   H2O + Pyridoxal 5'-phosphate → Phosphate + Pyridoxal  (cytosol)
   Genes: JMOCGI_01280 or JMOCGI_02756

31. Pyridoxal kinase (PYDXK), EC 2.7.1.35
   ATP + Pyridoxal → ADP + H+ + Pyridoxal 5'-phosphate  (cytosol)
   Genes: JMOCGI_01836

32. Adenosyl cobinamide kinase (ADOCBIK), EC 2.7.1.156
   Adenosyl cobinamide + ATP → Adenosyl cobinamide phosphate + ADP + H+  (cytosol)
   Genes: JMOCGI_00718

33. S-adenosylmethione:2-demthylmenaquinole methyltransferase (menaquinone 8) (AMMQLT8), EC 2.1.1.163
   2-Demethylmenaquinol 8 + S-Adenosyl-L-methionine → S-Adenosyl-L-homocysteine + H+ + Menaquinol 8  (cytosol)
   Genes: JMOCGI_03341 or JMOCGI_03402

34. Aspartate 1-decarboxylase (ASP1DC), EC 4.1.1.11, 4.1.1.15
   L-Aspartate + H+ → Beta-Alanine + CO2  (cytosol)
   Genes: JMOCGI_03145 or JMOCGI_03328

35. Pantothenate synthase (PANTS), EC 6.3.2.1
   Beta-Alanine + ATP + (R)-Pantoate → AMP + H+ + (R)-Pantothenate + Diphosphate  (cytosol)
   Genes: JMOCGI_03327

36. Pantothenate kinase (PNTK), EC 2.7.1.33
   ATP + (R)-Pantothenate → D-4'-Phosphopantothenate + ADP + H+  (cytosol)
   Genes: JMOCGI_01636 or JMOCGI_03331 or JMOCGI_03690

37. L-aspartate oxidase (ASPO5), EC 1.5.99
   L-Aspartate + Fumarate → H+ + Iminoaspartate + Succinate  (cytosol)
   Genes: JMOCGI_03329

38. Quinolinate synthase (QULNS), EC 2.5.1.72
   Dihydroxyacetone phosphate + Iminoaspartate → 2 H2O + Phosphate + Quinolinate  (cytosol)
   Genes: JMOCGI_04527

39. Nicotinate-nucleotide diphosphorylase (carboxylating) (NNDPR), EC 2.4.2.19
   2 H+ + 5-Phospho-alpha-D-ribose 1-diphosphate + Quinolinate → CO2 + Nicotinate D-ribonucleotide + Diphosphate  (cytosol)
   Genes: JMOCGI_03330

40. L-aspartate oxidase (ASPO6), EC 1.4.3.16
   L-Aspartate + O2 → Hydrogen peroxide + H+ + Iminoaspartate  (cytosol)
   Genes: JMOCGI_03329

41. 3,4-Dihydroxy-2-butanone-4-phosphate synthase (DB4PS), EC 4.1.99.12
   D-Ribulose 5-phosphate → 3,4-dihydroxy-2-butanone 4-phosphate + Formate + H+  (cytosol)

42. Riboflavin synthase (RBFSa), EC 2.5.1.78, 2.5.1.9
   4-(1-D-Ribitylamino)-5-aminouracil + 3,4-dihydroxy-2-butanone 4-phosphate → 6,7-Dimethyl-8-(1-D-ribityl)lumazine + 2 H2O + Phosphate  (cytosol)
   Genes: JMOCGI_04961

43. Riboflavin synthase (RBFSb), EC 2.5.1.9
   2 6,7-Dimethyl-8-(1-D-ribityl)lumazine → 4-(1-D-Ribitylamino)-5-aminouracil + Riboflavin  (cytosol)
   Genes: JMOCGI_04959

44. Riboflavin kinase (RBFK), EC 2.7.1.26
   ATP + Riboflavin → H+ + ADP + FMN  (cytosol)
   Genes: JMOCGI_04477

45. FMN adenylyltransferase (FMNAT), EC 2.7.7.2
   ATP + FMN + H+ → FAD + Diphosphate  (cytosol)
   Genes: JMOCGI_04477

46. FMN reductase (FMNRx), EC 1.5.1.-, 1.5.1.36, 1.5.1.39, 1.5.1.41, 1.5.1.42
   FMN + H+ + NADH → Reduced FMN + NAD+  (cytosol)
   Genes: JMOCGI_00211 or JMOCGI_03800

47. FMN reductase (FMNRx2), EC 1.5.1.-, 1.5.1.38, 1.5.1.39
   FMN + H+ + NADPH → Reduced FMN + NADP+  (cytosol)
   Genes: JMOCGI_03800

48. 1-hydroxy-2-methyl-2-(E)-butenyl 4-diphosphate reductase (dmpp) (DMPPS), EC 1.17.1.2
   1-hydroxy-2-methyl-2-(E)-butenyl 4-diphosphate + H+ + NADH → Dimethylallyl diphosphate + H2O + NAD+  (cytosol)
   Genes: JMOCGI_03961 or JMOCGI_04702

49. Dimethylallyltranstransferase (DMATT), EC 2.5.1.1
   Dimethylallyl diphosphate + Isopentenyl diphosphate → Geranyl diphosphate + Diphosphate  (cytosol)
   Genes: JMOCGI_00039 or JMOCGI_04600

50. Geranyltranstransferase (GRTT), EC 2.5.1.10
   Geranyl diphosphate + Isopentenyl diphosphate → Farnesyl diphosphate + Diphosphate  (cytosol)
   Genes: JMOCGI_00039 or JMOCGI_03931

51. Isopentenyl-diphosphate D-isomerase (IPDDI), EC 5.3.3.2
   Isopentenyl diphosphate ⇌ Dimethylallyl diphosphate  (cytosol)
   Genes: JMOCGI_00052 or JMOCGI_03676

52. Glutathione oxidoreductase (GTHOr), EC 1.8.1.7
   Oxidized glutathione + H+ + NADPH ⇌ 2 Reduced glutathione + NADP+  (cytosol)

53. Glutathione hydralase (periplasmic) (GTHRDHpp), EC 3.4.19.13
   Reduced glutathione + H2O → Cys Gly + L-Glutamate  (periplasm)
   Genes: JMOCGI_03683

54. GTP cyclohydrolase I (GTPCI), EC 3.5.4.16
   GTP + H2O → 2-Amino-4-hydroxy-6-(erythro-1,2,3-trihydroxypropyl)dihydropteridine triphosphate + Formate + H+  (cytosol)
   Genes: JMOCGI_03312

55. Dihydroneopterin triphosphate pyrophosphatase (DNTPPA), EC 3.6.1.67
   2-Amino-4-hydroxy-6-(erythro-1,2,3-trihydroxypropyl)dihydropteridine triphosphate + H2O → Dihydroneopterin monophosphate + H+ + Diphosphate  (cytosol)
   Genes: JMOCGI_00930 or JMOCGI_02077 or JMOCGI_02223 or JMOCGI_02226 or JMOCGI_02498 or JMOCGI_03259 or JMOCGI_04337

56. Dihydroneopterin monophosphate dephosphorylase (DNMPPA), EC 3.6.1.-
   Dihydroneopterin monophosphate + H2O → Dihydroneopterin + Phosphate  (cytosol)
   Genes: JMOCGI_02077 or JMOCGI_02223 or JMOCGI_02226 or JMOCGI_02498 or JMOCGI_03418 or JMOCGI_04561

57. Dihydroneopterin aldolase reversible (DHNPA2r), EC 4.1.2.25
   Dihydroneopterin ⇌ 6-hydroxymethyl dihydropterin + Glycolaldehyde  (cytosol)
   Genes: JMOCGI_03314

58. 6-hydroxymethyl-dihydropterin pyrophosphokinase (HPPK2), EC 2.7.6.3
   6-hydroxymethyl dihydropterin + ATP → 6-hydroxymethyl-dihydropterin pyrophosphate + AMP + H+  (cytosol)
   Genes: JMOCGI_03315

59. GTP cyclohydrolase II (25drapp) (GTPCII2), EC 3.5.4.25
   GTP + 3 H2O → 2,5-Diamino-6-(ribosylamino)-4-(3H)-pyrimidinone 5'-phosphate + Formate + 2 H+ + Diphosphate  (cytosol)
   Genes: JMOCGI_04960

60. Diaminohydroxyphosphoribosylaminopryrimidine deaminase (25drapp) (DHPPDA2), EC 3.5.4.26
   2,5-Diamino-6-(ribosylamino)-4-(3H)-pyrimidinone 5'-phosphate + H2O + H+ → 5-Amino-6-(5'-phosphoribosylamino)uracil + Ammonium  (cytosol)
   Genes: JMOCGI_01956 or JMOCGI_04958

61. 5-amino-6-(5-phosphoribosylamino)uracil reductase (APRAUR), EC 1.1.1.193
   5-Amino-6-(5'-phosphoribosylamino)uracil + H+ + NADPH → 5-Amino-6-(5'-phosphoribitylamino)uracil + NADP+  (cytosol)
   Genes: JMOCGI_01956 or JMOCGI_04958

62. Pyrimidine phosphatase (PMDPHT), EC 3.1.3.-, 3.1.3.104
   5-Amino-6-(5'-phosphoribitylamino)uracil + H2O → 4-(1-D-Ribitylamino)-5-aminouracil + Phosphate  (cytosol)
   Genes: JMOCGI_03869

63. GTP diphosphokinase (GTPDPK), EC 2.7.6.5
   ATP + GTP → AMP + Guanosine 3'-diphosphate 5'-triphosphate + H+  (cytosol)
   Genes: JMOCGI_00444 or JMOCGI_02866

64. Guanosine 3'-diphosphate 5'-triphosphate 3'-diphosphatase (GDPTPDP), EC 3.1.7.2
   Guanosine 3'-diphosphate 5'-triphosphate + H2O → GTP + Diphosphate  (cytosol)
   Genes: JMOCGI_03854

65. Hydroxyethylthiazole kinase (HETZK), EC 2.7.1.50
   4-Methyl-5-(2-hydroxyethyl)-thiazole + ATP → 4-Methyl-5-(2-phosphoethyl)-thiazole + ADP + H+  (cytosol)

66. Thiamine-phosphate diphosphorylase (TMPPP), EC 2.5.1.3
   2-Methyl-4-amino-5-hydroxymethylpyrimidine diphosphate + 4-Methyl-5-(2-phosphoethyl)-thiazole + H+ → Diphosphate + Thiamin monophosphate  (cytosol)

67. Thiamine-phosphate kinase (TMPK), EC 2.7.4.16
   ATP + Thiamin monophosphate → ADP + Thiamine diphosphate  (cytosol)
   Genes: JMOCGI_04352 or JMOCGI_04832

68. Thiamin pyrophosphatase (TDP), EC 3.6.1.-, 3.6.1.15
   H2O + Thiamine diphosphate → H+ + Phosphate + Thiamin monophosphate  (cytosol)
   Genes: JMOCGI_00493 or JMOCGI_02226

69. Hydroxymethylpyrimidine kinase (ATP) (HMPK1), EC 2.7.1.49
   4-Amino-5-hydroxymethyl-2-methylpyrimidine + ATP → 4-Amino-2-methyl-5-phosphomethylpyrimidine + ADP + H+  (cytosol)
   Genes: JMOCGI_01836

70. Phosphomethylpyrimidine kinase (PMPK), EC 2.7.4.7
   4-Amino-2-methyl-5-phosphomethylpyrimidine + ATP → 2-Methyl-4-amino-5-hydroxymethylpyrimidine diphosphate + ADP  (cytosol)

71. 2-Methyl-4-amino-5-hydroxymethylpyrimidine diphosphatase (2MAHMP)
   2-Methyl-4-amino-5-hydroxymethylpyrimidine diphosphate + H2O → 4-Amino-2-methyl-5-phosphomethylpyrimidine + H+ + Phosphate  (cytosol)
   Genes: JMOCGI_00493 or JMOCGI_02226

72. Isochorismate synthase (ICHORS), EC 5.4.4.2
   Chorismate ⇌ Isochorismate  (cytosol)
   Genes: JMOCGI_03399

73. Isochorismatase (ICHORT), EC 3.3.2.1
   H2O + Isochorismate → 2,3-Dihydro-2,3-dihydroxybenzoate + Pyruvate  (cytosol)
   Genes: JMOCGI_04841

74. 2,3-dihydro-2,3-dihydroxybenzoate dehydrogenase (DHBD), EC 1.3.1.28
   2,3-Dihydro-2,3-dihydroxybenzoate + NAD+ ⇌ 2,3-Dihydroxybenzoate + H+ + NADH  (cytosol)
   Genes: JMOCGI_01361 or JMOCGI_02368 or JMOCGI_04817

75. 2-succinyl-5-enolpyruvyl-6-hydroxy-3-cyclohexene-1-carboxylate synthase (SEPHCHCS), EC 2.2.1.9
   2-Oxoglutarate + H+ + Isochorismate → 2-succinyl-5-enolpyruvyl-6-hydroxy-3-cyclohexene-1-carboxylate + CO2  (cytosol)
   Genes: JMOCGI_03391

76. 2-succinyl-6-hydroxy-2,4-cyclohexadiene 1-carboxylate synthase (SHCHCS3), EC 4.2.99.20
   2-succinyl-5-enolpyruvyl-6-hydroxy-3-cyclohexene-1-carboxylate → 2-Succinyl-6-hydroxy-2,4-cyclohexadiene-1-carboxylate + Pyruvate  (cytosol)
   Genes: JMOCGI_00754 or JMOCGI_03391

77. O-succinylbenzoate-CoA synthase (SUCBZS), EC 4.2.1.113
   2-Succinyl-6-hydroxy-2,4-cyclohexadiene-1-carboxylate → H2O + O-Succinylbenzoate  (cytosol)
   Genes: JMOCGI_00332

78. O-succinylbenzoate-CoA ligase (SUCBZL), EC 6.2.1.26
   ATP + CoA + O-Succinylbenzoate → AMP + Diphosphate + O-Succinylbenzoyl-CoA  (cytosol)
   Genes: JMOCGI_03388 and JMOCGI_03389

79. Naphthoate synthase (NPHS), EC 4.1.3.36
   O-Succinylbenzoyl-CoA → CoA + 1,4-Dihydroxy-2-naphthoate  (cytosol)
   Genes: JMOCGI_00917 or JMOCGI_02831

80. 1,4-dihydroxy-2-naphthoate octaprenyltransferase (DHNAOT)
   1,4-Dihydroxy-2-naphthoate + All-trans-Octaprenyl diphosphate → 2-Demethylmenaquinone 8 + CO2 + H+ + Diphosphate  (cytosol)
   Genes: JMOCGI_03386

81. S-adenosylmethione:2-demethylmenaquinone methyltransferase (AMMQT8_2)
   2-Demethylmenaquinone 8 + S-Adenosyl-L-methionine → S-Adenosyl-L-homocysteine + H+ + Menaquinone 8  (cytosol)
   Genes: JMOCGI_03402 or JMOCGI_03539

82. 1-hydroxy-2-methyl-2-(E)-butenyl 4-diphosphate reductase (ipdp) (IPDPS), EC 1.17.1.2
   1-hydroxy-2-methyl-2-(E)-butenyl 4-diphosphate + H+ + NADH → H2O + Isopentenyl diphosphate + NAD+  (cytosol)
   Genes: JMOCGI_04702

83. Lipoate-ATP adenylate transferase (LIPATPT), EC 2.7.7.63, 6.3.1.20
   ATP + Lipoate + H+ → Lipoyl-AMP + Diphosphate  (cytosol)
   Genes: JMOCGI_03921

84. Lipoyl-adenylate protein ligase (LIPAMPL)
   Lipoyl-AMP → AMP + Lipoate (protein bound)  (cytosol)
   Genes: JMOCGI_03921

85. L threonine kinase (LTHRK), EC 2.7.1.177
   ATP + L-Threonine → ADP + H+ + L-Threonine O-3-phosphate  (cytosol)
   Genes: JMOCGI_04286 or JMOCGI_04598

86. L threonine phosphate decarboxylase (THRPDC), EC 4.1.1.81
   H+ + L-Threonine O-3-phosphate → D-1-Aminopropan-2-ol O-phosphate + CO2  (cytosol)

87. 3-methyl-2-oxobutanoate hydroxymethyltransferase (MOHMT), EC 2.1.2.11
   3-Methyl-2-oxobutanoate + H2O + 5,10-Methylenetetrahydrofolate → 2-Dehydropantoate + 5,6,7,8-Tetrahydrofolate  (cytosol)
   Genes: JMOCGI_00651

88. 2-dehydropantoate 2-reductase (DPR), EC 1.1.1.169
   2-Dehydropantoate + H+ + NADPH → NADP+ + (R)-Pantoate  (cytosol)
   Genes: JMOCGI_03326 or JMOCGI_04079 or JMOCGI_04264

89. NAD diphosphatase (NADDP), EC 3.6.1.22, 3.6.1.9
   H2O + NAD+ → AMP + 2 H+ + NMN  (cytosol)
   Genes: JMOCGI_01116 or JMOCGI_02226 or JMOCGI_04225 or JMOCGI_04225

90. Nicotinamide-nucleotide adenylyltransferase (NMNAT), EC 2.7.7.1, 2.7.7.18
   ATP + H+ + NMN → NAD+ + Diphosphate  (cytosol)
   Genes: JMOCGI_00909 or JMOCGI_02226

91. Nicotinamide-nucleotide amidase (NMNDA), EC 3.5.1.42
   H2O + NMN → Ammonium + Nicotinate D-ribonucleotide  (cytosol)
   Genes: JMOCGI_00547

92. NAD kinase (NADK), EC 2.7.1.23
   ATP + NAD+ → ADP + H+ + NADP+  (cytosol)
   Genes: JMOCGI_00009

93. NAD synthase (nh3) (NADS1), EC 6.3.1.5, 6.3.5.1
   ATP + Deamino-NAD+ + Ammonium → AMP + H+ + NAD+ + Diphosphate  (cytosol)
   Genes: JMOCGI_04831

94. Nicotinamidase (NNAM), EC 3.5.1.19
   H2O + Nicotinamide → Nicotinate + Ammonium  (cytosol)
   Genes: JMOCGI_01262 or JMOCGI_01340

95. PDBL_3
   Dihydroxyacetone phosphate + L-Glutamine + D-Ribulose 5-phosphate → L-Glutamate + 3 H2O + H+ + Phosphate + Pyridoxal 5'-phosphate  (cytosol)
   Genes: JMOCGI_00453 and JMOCGI_00454

96. PDBL_4
   Dihydroxyacetone phosphate + L-Glutamine + Alpha-D-Ribose 5-phosphate → L-Glutamate + 3 H2O + H+ + Phosphate + Pyridoxal 5'-phosphate  (cytosol)
   Genes: JMOCGI_00453 and JMOCGI_00454

97. Phosphopantothenoylcysteine decarboxylase (PPCDC), EC 4.1.1.36
   N-((R)-4-Phosphopantothenoyl)-L-cysteine + H+ → CO2 + Pantetheine 4'-phosphate  (cytosol)
   Genes: JMOCGI_04942

98. Pantetheine-phosphate adenylyltransferase (PTPATi), EC 2.7.7.3
   ATP + H+ + Pantetheine 4'-phosphate → Dephospho-CoA + Diphosphate  (cytosol)
   Genes: JMOCGI_04357

99. Dephospho-CoA kinase (DPCOAK), EC 2.7.1.24
   ATP + Dephospho-CoA → ADP + CoA + H+  (cytosol)
   Genes: JMOCGI_04709

100. Guanosine-3',5'-bis(diphosphate) 3'-diphosphatase (PPGPPDP), EC 3.1.7.2
   H2O + Guanosine 3',5'-bis(diphosphate) → GDP + Diphosphate  (cytosol)
   Genes: JMOCGI_03854

101. Pyridoxamine kinase (PYDAMK), EC 2.7.1.35
   ATP + Pyridoxamine → ADP + H+ + Pyridoxamine 5'-phosphate  (cytosol)
   Genes: JMOCGI_01836

102. Pyridoxine kinase (PYDXNK), EC 2.7.1.35
   ATP + Pyridoxine → ADP + H+ + Pyridoxine 5'-phosphate  (cytosol)
   Genes: JMOCGI_01836

103. Pyridoxine 5'-phosphate oxidase (PDX5POi), EC 1.4.3.5
   O2 + Pyridoxine 5'-phosphate → Hydrogen peroxide + Pyridoxal 5'-phosphate  (cytosol)
   Genes: JMOCGI_03542

Genes: JMOCGI_00493, JMOCGI_02226, JMOCGI_00429, JMOCGI_02422, JMOCGI_03805, JMOCGI_02423, JMOCGI_00718, JMOCGI_00523, JMOCGI_03341, JMOCGI_03402, JMOCGI_03539, JMOCGI_01956, JMOCGI_04958, JMOCGI_03145, JMOCGI_03328, JMOCGI_03329, JMOCGI_03657, JMOCGI_00861, JMOCGI_01361, JMOCGI_02368, JMOCGI_04817, JMOCGI_00569, JMOCGI_03023, JMOCGI_04822, JMOCGI_04189, JMOCGI_03386, JMOCGI_03314, JMOCGI_01959, JMOCGI_03313, JMOCGI_00039, JMOCGI_04600, JMOCGI_03961, JMOCGI_04702, JMOCGI_02077, JMOCGI_02223, JMOCGI_02498, JMOCGI_03418, JMOCGI_04561, JMOCGI_00930, JMOCGI_03259, JMOCGI_04337, JMOCGI_04709, JMOCGI_03326, JMOCGI_04079, JMOCGI_04264, JMOCGI_04456, JMOCGI_04791, JMOCGI_04757, JMOCGI_04477, JMOCGI_00211, JMOCGI_03800, JMOCGI_01731, JMOCGI_03377, JMOCGI_03854, JMOCGI_03372, JMOCGI_04325, JMOCGI_03931, JMOCGI_03683, JMOCGI_03312, JMOCGI_04960, JMOCGI_00444, JMOCGI_02866, JMOCGI_00291, JMOCGI_03373, JMOCGI_01836, JMOCGI_03315, JMOCGI_03399, JMOCGI_04841, JMOCGI_00052, JMOCGI_03676, JMOCGI_03921, JMOCGI_04286, JMOCGI_04598, JMOCGI_01867, JMOCGI_01872, JMOCGI_01873, JMOCGI_00651, JMOCGI_01116, JMOCGI_04225, JMOCGI_00009, JMOCGI_04831, JMOCGI_00909, JMOCGI_00547, JMOCGI_01262, JMOCGI_01340, JMOCGI_03330, JMOCGI_00917, JMOCGI_02831, JMOCGI_03327, JMOCGI_00453, JMOCGI_00454, JMOCGI_03542, JMOCGI_03869, JMOCGI_01636, JMOCGI_03331, JMOCGI_03690, JMOCGI_03375, JMOCGI_04942, JMOCGI_00990, JMOCGI_03803, JMOCGI_04357, JMOCGI_01893, JMOCGI_03648, JMOCGI_01280, JMOCGI_02756, JMOCGI_04527, JMOCGI_04961, JMOCGI_04959, JMOCGI_03391, JMOCGI_00754, JMOCGI_00209, JMOCGI_00528, JMOCGI_03388, JMOCGI_03389, JMOCGI_00332, JMOCGI_04352, JMOCGI_04832, JMOCGI_03050, JMOCGI_03374, JMOCGI_03795